Cardiolipin Biosynthesis CL(11:0/12:0/14:0/20:0) (PW184736)

Organism: Homo sapiens
Category: Metabolic

Reactions among these elements:
1. Dihydroxyacetone phosphate + NADH => Glycerol 3-phosphate + NAD; catalysed by Glycerol-3-phosphate dehydrogenase [NAD(+)], cytoplasmic (GPD1)

Proteins:
Glycerol-3-phosphate dehydrogenase [NAD(+)], cytoplasmic (GPD1, P21695); 1-Acyl-sn-glycerol-3-phosphate acyltransferase epsilon (AGPAT5, Q9NUQ2); Phosphatidate cytidylyltransferase 2 (CDS2, O95674); CDP-diacylglycerol--glycerol-3-phosphate 3-phosphatidyltransferase, mitochondrial (PGS1, Q32NB8); Phosphatidylglycerophosphatase and protein-tyrosine phosphatase 1 (PTPMT1, Q8WUK0); Cardiolipin synthase (CRLS1, Q9UJA2); Glycerol-3-phosphate acyltransferase

Genes in the diagram:
GPAM

Metabolites:
CDP-DG(14:0/20:0); Coenzyme A; Cytidine monophosphate; Cytidine triphosphate; Dihydroxyacetone phosphate; Glycerol 3-phosphate; Hydrogen Ion; Lauroyl-CoA; NAD; NADH; PG(16:0/16:0); Phosphate; Pyrophosphate; Undecanoyl-CoA; Water

Summary:
Cardiolipin (CL) is an important component of the inner mitochondrial membrane where it constitutes about 20% of the total lipid composition. It is essential for the optimal function of numerous enzymes that are involved in mitochondrial energy metabolism (Wikipedia). Cardiolipin biosynthesis occurs mainly in the mitochondria, but there also exists an alternative synthesis route for CDP-diacylglycerol that takes place in the endoplasmic reticulum. This second route may supplement this pathway. All membrane-localized enzymes are coloured dark green in the image. First, dihydroxyacetone phosphate (or glycerone phosphate) from glycolysis is used by the cytosolic enzyme glycerol-3-phosphate dehydrogenase [NAD(+)] to synthesize sn-glycerol 3-phosphate. Second, the mitochondrial outer membrane enzyme glycerol-3-phosphate acyltransferase esterifies an acyl-group to the sn-1 position of sn-glycerol 3-phosphate to form 1-acyl-sn-glycerol 3-phosphate (lysophosphatidic acid or LPA). Third, the enzyme 1-acyl-sn-glycerol-3-phosphate acyltransferase converts LPA into phosphatidic acid (PA or 1,2-diacyl-sn-glycerol 3-phosphate) by esterifying an acyl-group to the sn-2 position of the glycerol backbone. PA is then transferred to the inner mitochondrial membrane to continue cardiolipin synthesis. Fourth, magnesium-dependent phosphatidate cytidylyltransferase catalyzes the conversion of PA into CDP-diacylglycerol. Fifth, CDP-diacylglycerol--glycerol-3-phosphate 3-phosphatidyltransferase synthesizes phosphatidylglycerophosphate (PGP). Sixth, phosphatidylglycerophosphatase and protein-tyrosine phosphatase dephosphorylates PGP to form phosphatidylglycerol (PG). Last, cardiolipin synthase catalyzes the synthesis of cardiolipin by transferring a phosphatidyl group from a second CDP-diacylglycerol to PG. It requires a divalent metal cation cofactor.

References:
PMID 16678169, PMID 21173190, PMID 22409430, PMID 18238778, PMID 16460752